Nitrogen metabolism in an organism or community that the file does not name
Subsystem of Model Exported from COBRA Toolbox (emilpaulitz/PCM), a genome-scale metabolic model of an organism or community that the file does not name. It holds 8 reactions and 12 genes.

1. L-glutamate:ferredoxin oxidoreductase (transaminating) (R00021), EC 1.4.7.1
   alpha-Ketoglutarate, 2-Oxoglutarate + Glutamine + 2 H+, proton + 2 Reduced ferredoxin → 2 Glutamate + 2 Oxidized ferredoxin  (chloroplast)
   Genes: LOC117920766 or LOC117933639 or lcl_NC_048438.1_prot_XP_034694269.1_1829 or lcl_NC_048446.1_prot_XP_034710998.1_1381 or lcl_NC_048446.1_prot_XP_034710999.1_1382 or lcl_NC_048446.1_prot_XP_034711000.1_1383 or lcl_NC_048446.1_prot_XP_034711001.1_1384

2. L-glutamate:NAD+ oxidoreductase (deaminating) (R00243), EC 1.4.1.14, 1.4.1.2, 1.4.1.3
   H2O, water + NAD+ + Glutamate ⇌ NADH + Ammonia + alpha-Ketoglutarate, 2-Oxoglutarate + H+, proton  (chloroplast)
   Genes: lcl_NC_048446.1_prot_XP_034710998.1_1381 or lcl_NC_048446.1_prot_XP_034710999.1_1382 or lcl_NC_048446.1_prot_XP_034711000.1_1383 or lcl_NC_048446.1_prot_XP_034711001.1_1384
   Note: Imported from aragem model, gpr from Uniprot

3. L-glutamate:NAD+ oxidoreductase (transaminating) (R00093), EC 1.4.1.14
   NADH + alpha-Ketoglutarate, 2-Oxoglutarate + Glutamine + H+, proton → NAD+ + 2 Glutamate  (chloroplast)
   Genes: lcl_NC_048446.1_prot_XP_034710998.1_1381 or lcl_NC_048446.1_prot_XP_034710999.1_1382 or lcl_NC_048446.1_prot_XP_034711000.1_1383 or lcl_NC_048446.1_prot_XP_034711001.1_1384

4. L-glutamate:NADP+ oxidoreductase (transaminating) (R00114), EC 1.4.1.13
   NADPH + alpha-Ketoglutarate, 2-Oxoglutarate + Glutamine + H+, proton → NADP+ + 2 Glutamate  (chloroplast)
   Genes: lcl_NC_048446.1_prot_XP_034710998.1_1381 or lcl_NC_048446.1_prot_XP_034710999.1_1382 or lcl_NC_048446.1_prot_XP_034711000.1_1383 or lcl_NC_048446.1_prot_XP_034711001.1_1384

5. ATP:carbamate phosphotransferase (R01395), EC 6.3.5.5
   Adenosine 5-triphosphate + Carbamate ⇌ Adenosine 5-diphosphate + H+, proton + Carbamoyl phosphate  (chloroplast)
   Genes: LOC117912802 or lcl_NC_048434.1_prot_XP_034683411.1_1957 or lcl_NC_048436.1_prot_XP_034688002.1_1509

6. carbonate hydro-lyase (carbon-dioxide-forming) (R10092), EC 4.2.1.1
   H+, proton + Bicarbonate ⇌ H2O, water + CO2, carbon dioxide  (chloroplast)
   Genes: LOC117911901

7. carbon-dioxide:ammonia ligase (ADP-forming,carbamate-phosphorylating) (R00149), EC 6.3.4.16
   H2O, water + 2 Adenosine 5-triphosphate + CO2, carbon dioxide + Ammonia → 2 Adenosine 5-diphosphate + Orthophosphate + 3 H+, proton + Carbamoyl phosphate  (chloroplast)
   Genes: lcl_NC_048436.1_prot_XP_034688002.1_1509
   Note: Imported from aragem model, gpr from Uniprot

8. carbamate hydro-lyase; (R03546), EC 4.2.1.104
   H+, proton + Bicarbonate + Cyanate → CO2, carbon dioxide + Carbamate  (chloroplast)
   Genes: Potri.010G068200
   Note: Evidence and GPR from Uniprot or BRENDA